One subsystem of Path2Models BMID000000140556, a genome-scale metabolic model of Thermus thermophilus (strain HB27 / ATCC BAA-163 / DSM 7039): 4 reactions and 2 genes.
The model assigns no subsystems; reactions are grouped by the KEGG pathway of their KEGG reaction, so a group may be only a fragment of its pathway. Arrows are two-way because the pipeline did not curate directions.

1. protein N6-(octanoyl)lysine:sulfur sulfurtransferase, EC 2.8.1.8
   2 5'-deoxyadenosine + 2 L-methionine zwitterion + a [lipoyl-carrier protein] N6-lipoyl-L-lysine <=> 2 S-adenosyl-L-methionine + Protein N6-(octanoyl)lysine + 2 a sulfur acceptor  (intracellular)
   Genes: TTC1747

2. octanoyl-[acp]:protein N6-octanoyltransferase, EC 2.3.1.181
   apoprotein + octanoyl-[acyl-carrier protein] <=> Protein N6-(octanoyl)lysine + holo-[acyl-carrier protein]  (intracellular)
   Genes: TTC1746

3. lipoyl-[acp]:protein N6-lipoyltransferase, EC 2.3.1.181
   holo-[acyl-carrier protein] + a [lipoyl-carrier protein] N6-lipoyl-L-lysine <=> Lipoyl-[acp] + apoprotein  (intracellular)
   Genes: TTC1746

4. octanoyl-[acp]:sulfur sulfurtransferase, EC 2.8.1.8
   2 5'-deoxyadenosine + 2 L-methionine zwitterion + Lipoyl-[acp] <=> 2 S-adenosyl-L-methionine + 2 a sulfur acceptor + octanoyl-[acyl-carrier protein]  (intracellular)
   Genes: TTC1747

Genes: TTC1747, TTC1746

Subsystem: Lipoic acid metabolism